A KEGG organism pathway
Organism: Chlamydia trachomatis A/7249 (Prokaryotes > Bacteria > Chlamydiota > Chlamydia)
Derived from the reference map by orthology, which does not show that the pathway is active here.

Reaction sequence 1:
1) D-Fructose 6-phosphate => D-Glucosamine 6-phosphate. L-Glutamine + D-Fructose 6-phosphate <=> L-Glutamate + D-Glucosamine 6-phosphate (R00768, EC 2.6.1.16). Catalysed by glutamine---fructose-6-phosphate transaminase (isomerizing): A7249_00878.
2) D-Glucosamine 6-phosphate => alpha-D-Glucosamine 1-phosphate. alpha-D-Glucosamine 1-phosphate <=> D-Glucosamine 6-phosphate (R02060, EC 5.4.2.10). Catalysed by phosphoglucosamine mutase: A7249_00877.
3) alpha-D-Glucosamine 1-phosphate => N-Acetyl-alpha-D-glucosamine 1-phosphate. Acetyl-CoA + alpha-D-Glucosamine 1-phosphate <=> CoA + N-Acetyl-alpha-D-glucosamine 1-phosphate (R05332, EC 2.3.1.157). Catalysed by bifunctional UDP-N-acetylglucosamine pyrophosphorylase / glucosamine-1-phosphate N-acetyltransferase: A7249_00672.
4) N-Acetyl-alpha-D-glucosamine 1-phosphate => UDP-N-acetyl-alpha-D-glucosamine. UTP + N-Acetyl-alpha-D-glucosamine 1-phosphate <=> Diphosphate + UDP-N-acetyl-alpha-D-glucosamine (R00416, EC 2.7.7.23). Catalysed by UDP-N-acetylglucosamine/UDP-N-acetylgalactosamine diphosphorylase: A7249_00767; bifunctional UDP-N-acetylglucosamine pyrophosphorylase / glucosamine-1-phosphate N-acetyltransferase: A7249_00672.
5) UDP-N-acetyl-alpha-D-glucosamine => UDP-N-acetyl-3-(1-carboxyvinyl)-D-glucosamine. Phosphoenolpyruvate + UDP-N-acetyl-alpha-D-glucosamine <=> UDP-N-acetyl-3-(1-carboxyvinyl)-D-glucosamine + Orthophosphate (R00660, EC 2.5.1.7). Catalysed by UDP-N-acetylglucosamine 1-carboxyvinyltransferase: A7249_00487.
6) UDP-N-acetyl-3-(1-carboxyvinyl)-D-glucosamine => UDP-N-acetylmuramate. UDP-N-acetylmuramate + NAD+ <=> UDP-N-acetyl-3-(1-carboxyvinyl)-D-glucosamine + NADH + H+ (R03191, EC 1.3.1.98). Catalysed by UDP-N-acetylmuramate dehydrogenase: A7249_00894. Alternatively: UDP-N-acetylmuramate + NADP+ <=> UDP-N-acetyl-3-(1-carboxyvinyl)-D-glucosamine + NADPH + H+ (R03192, EC 1.3.1.98). Catalysed by UDP-N-acetylmuramate dehydrogenase: A7249_00894.

Reaction sequence 2 (genes listed for only part of it):
1) D-Ribulose 5-phosphate => D-Arabinose 5-phosphate. D-Arabinose 5-phosphate <=> D-Ribulose 5-phosphate (R01530, EC 5.3.1.13). Catalysed by arabinose-5-phosphate isomerase: A7249_00426.
2) D-Arabinose 5-phosphate => 3-Deoxy-D-manno-octulosonate 8-phosphate. 3-Deoxy-D-manno-octulosonate 8-phosphate + Orthophosphate <=> Phosphoenolpyruvate + D-Arabinose 5-phosphate + H2O (R03254, EC 2.5.1.55). Catalysed by 2-dehydro-3-deoxyphosphooctonate aldolase (KDO 8-P synthase): A7249_00701.
3) 3-Deoxy-D-manno-octulosonate 8-phosphate => 3-Deoxy-D-manno-octulosonate. Reaction R03350. No gene is listed for this step.
4) 3-Deoxy-D-manno-octulosonate => CMP-3-deoxy-D-manno-octulosonate. CTP + 3-Deoxy-D-manno-octulosonate <=> Diphosphate + CMP-3-deoxy-D-manno-octulosonate (R03351, EC 2.7.7.38). Catalysed by 3-deoxy-manno-octulosonate cytidylyltransferase (CMP-KDO synthetase): A7249_00194.

Further reactions:
* D-Mannose 6-phosphate <=> D-Mannose 1-phosphate (R01818, EC 5.4.2.8). Catalysed by phosphomannomutase: A7249_00311.
* N-Acetyl-alpha-D-galactosamine 1-phosphate => UDP-N-acetyl-D-galactosamine. UTP + N-Acetyl-alpha-D-galactosamine 1-phosphate <=> Diphosphate + UDP-N-acetyl-D-galactosamine (R10183, EC 2.7.7.83). Catalysed by UDP-N-acetylglucosamine/UDP-N-acetylgalactosamine diphosphorylase: A7249_00767.
* D-Glucose 1-phosphate => ADP-glucose. ATP + D-Glucose 1-phosphate <=> Diphosphate + ADP-glucose (R00948, EC 2.7.7.27). Catalysed by glucose-1-phosphate adenylyltransferase: A7249_00526.
* alpha-D-Glucose 6-phosphate <=> D-Fructose 6-phosphate (R13199, EC 5.3.1.9). Catalysed by glucose-6-phosphate isomerase: A7249_00404.

This pathway is Biosynthesis of nucleotide sugars - Chlamydia trachomatis A/7249.
KEGG pathway ctrz01250
Class: Pathway map

Modules complete in this genome:
* UDP-GlcNAc biosynthesis, prokaryotes, Fru-6P => UDP-GlcNAc (M00909)
* UDP-MurNAc biosynthesis, Fru-6P => UDP-MurNAc (M00995)
